Urea cycle in Escherichia coli P0305260 3
Subsystem of AGORA2 Escherichia coli P0305260 3, a genome-scale metabolic model of Escherichia coli P0305260 3, version 2.01. It holds 7 reactions and 9 genes.

1. N-acetylglutamate synthase, EC 2.3.1.1
   Acetyl-CoA + L-glutamate => N-acetyl-L-glutamate(2-) + CoA + H+  (cytosol)
   Genes: 1116192.3.3013_1.peg
   MetaNetX MNXR30582

2. Acetylornithine deacetylase, reversible, EC 3.5.1.14, 3.5.1.16
   N(2)-acetyl-L-ornithine + H2O <=> Acetate + Ornithine  (cytosol)
   Genes: 1116192.3.1449.peg or 1116192.3.1868_10.peg or 1116192.3.2846.peg or 1116192.3.3581.peg
   MetaNetX MNXR30607

3. ornithine carbamoyltransferase, EC 2.1.3.3
   Carbamoyl phosphate + Ornithine <=> L-citrulline + H+ + phosphate  (cytosol)
   Genes: 1116192.3.4548_21.peg
   MetaNetX MNXR51003

4. Ornithine Decarboxylase, EC 4.1.1.17
   H+ + Ornithine => CO2 + Putrescine  (cytosol)
   Genes: ECP03052603_RS16140
   Rhea 22967; KEGG R00670; MetaNetX MNXR102209

5. Spermidine Synthase, EC 2.5.1.16
   S-Adenosylmethioninamine + Putrescine => 5-Methylthioadenosine + H+ + Spermidine  (cytosol)
   Genes: ECP03052603_RS00550
   KEGG R01920; MetaNetX MNXR95860

6. N-acetyl-g-glutamyl-phosphate reductase, EC 1.2.1.38
   2-acetamido-5-oxopentanoate + NADP+ + phosphate <=> N-acetyl-L-gamma-glutamyl phosphate(3-) + H+ + NADPH  (cytosol)
   Genes: 1116192.3.4224.peg
   MetaNetX MNXR571

7. L-Glutamate 5-Semialdehyde Dehydratase (Spontaneous)
   L-Glutamate 5-semialdehyde => 1-Pyrroline-5-carboxylate + H2O + H+  (cytosol)
   Rhea 28237; KEGG R03314; MetaNetX MNXR99897